AGORA2 Clostridium clostridioforme 90A1: Miscellaneous
Organism: Clostridium clostridioforme 90A1
11 reactions and 30 genes.

- alpha-Amino acid + H2O + NADP+ <-> 2-Oxocarboxylate + NADPH + Ammonium in the cytosol. alpha-amino acid:NADP+ oxidoreductase (deaminating), encoded by WP_002587582.1.
- Amide + H2O <-> R total + Ammonium in the cytosol. Amide hydrolase, encoded by (HMPREF1087_RS17915 or HMPREF1087_RS22355 or HMPREF1087_RS07245 or HMPREF1087_RS09430 or HMPREF1087_RS17905 or HMPREF1087_RS08645) or (HMPREF1087_RS18240 or WP_002587930.1 or HMPREF1087_RS23330 or WP_002584742.1).
- 2,3-bisphosphonato-D-glycerate(5-) + ATP + H+ <-> ADP + Cyclic 2,3-bisphospho-D-glycerate + phosphate in the cytosol. cyclic 2,3-diphosphoglycerate synthase, encoded by WP_002586320.1 or HMPREF1087_RS12880.
- 2-Deoxyribonucleoside triphosphate + H2O + Oxidized thioredoxin <-> Ribonucleoside triphosphate + Reduced thioredoxin in the cytosol. 2-Deoxyribonucleoside triphosphate:oxydized-thioredoxin 2-oxidoreductase, encoded by WP_002585204.1 or WP_002587002.1.
- L-arginine + Glyceraldehyde 3-phosphate <-> H+ + L-N2-(2-Carboxyethyl)arginine + phosphate in the cytosol. D-Glyceraldehyde 3-phosphate phosphatase, encoded by HMPREF1087_RS26430 or HMPREF1087_RS07115 or WP_002585037.1 or WP_002583915.1.
- tRNA-Containing-N7-Methylguanine + S-Adenosyl-L-homocysteine + H+ <-> tRNA-Guanine + S-Adenosyl-L-methionine in the cytosol. S-Adenosyl-L-Methionine:tRNA Guanine N7-Methyltransferase; (EC 2.1.1.33), encoded by WP_002567405.1. Rhea 42711; KEGG R00600.
- 2-Hydroxymethylnaphthalene + NAD+ <-> 2-Naphthaldehyde + H+ + NADH in the cytosol. alcohol:NAD+ oxidoreductase, encoded by HMPREF1087_RS26905 or WP_002583250.1 or HMPREF1087_RS26910 or HMPREF1087_RS20655 or HMPREF1087_RS26450 or HMPREF1087_RS16275 or HMPREF1087_RS20660 or WP_002585977.1 or HMPREF1087_RS02650.
- 1-Hydroxymethylnaphthalene + NAD+ <-> 1-Naphthaldehyde + H+ + NADH in the cytosol. alcohol:NAD+ oxidoreductase, encoded by HMPREF1087_RS20655 or HMPREF1087_RS26905 or HMPREF1087_RS26910 or WP_002583250.1 or HMPREF1087_RS02650 or HMPREF1087_RS20660 or WP_002585977.1 or HMPREF1087_RS26450 or HMPREF1087_RS16275.
- Primary alcohol + NAD+ <-> Aldehyde + H+ + NADH in the cytosol. primary_alcohol:NAD+ oxidoreductase, encoded by HMPREF1087_RS26450 or HMPREF1087_RS16275 or HMPREF1087_RS20660 or WP_002585977.1 or HMPREF1087_RS02650 or HMPREF1087_RS26905 or WP_002583250.1 or HMPREF1087_RS26910 or HMPREF1087_RS20655.
- [Acetyl-CoA carboxylase] phosphate + H2O <-> [Acetyl-CoA carboxylase] + H+ + phosphate in the cytosol. [Acetyl-CoA carboxylase] phosphate phosphohydrolase, encoded by WP_002584477.1.
- Secondary alcohol + NAD+ <-> H+ + Ketone + NADH in the cytosol. Secondary_alcohol:NAD+ oxidoreductase, encoded by HMPREF1087_RS26910 or WP_002583250.1 or HMPREF1087_RS26905 or HMPREF1087_RS20655 or HMPREF1087_RS16275 or HMPREF1087_RS26450 or HMPREF1087_RS02650 or WP_002585977.1 or HMPREF1087_RS20660.

Genes: WP_002587582.1, HMPREF1087_RS17915, HMPREF1087_RS22355, HMPREF1087_RS07245, HMPREF1087_RS09430, HMPREF1087_RS17905, HMPREF1087_RS08645, HMPREF1087_RS18240, WP_002587930.1, HMPREF1087_RS23330, WP_002584742.1, WP_002586320.1, HMPREF1087_RS12880, WP_002585204.1, WP_002587002.1, HMPREF1087_RS26430, HMPREF1087_RS07115, WP_002585037.1, WP_002583915.1, WP_002567405.1, HMPREF1087_RS26905, WP_002583250.1, HMPREF1087_RS26910, HMPREF1087_RS20655, HMPREF1087_RS26450, HMPREF1087_RS16275, HMPREF1087_RS20660, WP_002585977.1, HMPREF1087_RS02650, WP_002584477.1